blankName (saracardoso/Metabolic_Models): Drug metabolism (part 2 of 4)
Organism: Homo sapiens
572 reactions and 55 genes.

147. 6HMSMVitr
   6'-beta-hydroxy-methyl-simvastatin-lactone form [cytosol] => 6'-beta-hydroxy-methyl-simvastatin-lactone form [endoplasmic reticulum] Closed in the default model.

148. 6OHFVSitr
   6-hydroxy-fluvastatin [cytosol] => 6-hydroxy-fluvastatin [endoplasmic reticulum] Closed in the default model.

149. 6OHFVSGLUitr
   6-hydroxy-fluvastatin-glucuronide [cytosol] => 6-hydroxy-fluvastatin-glucuronide [endoplasmic reticulum] Closed in the default model.

150. AM1ACCSitr
   AM1Ac (cyclosporine) [cytosol] => AM1Ac (cyclosporine) [endoplasmic reticulum] Closed in the default model.

151. AM1CGLCitr
   AM1c-glucuronide (cyclosporine) [cytosol] => AM1c-glucuronide (cyclosporine) [endoplasmic reticulum] Closed in the default model.

152. CARIBUPGLU_Sitr
   S-carboxy ibuprofen glucuronide [cytosol] => S-carboxy ibuprofen glucuronide [endoplasmic reticulum] Closed in the default model.

153. CRVSM31itr
   cerivastatin-M31 [cytosol] => cerivastatin-M31 [endoplasmic reticulum] Closed in the default model.

154. DEOXFVSitx
   deoxy-fluvastatin-dinor [cytosol] <=> deoxy-fluvastatin-dinor [peroxisome]

155. DESFVSitr
   N-desisopropyl-fluvastatin [cytosol] => N-desisopropyl-fluvastatin [endoplasmic reticulum] Closed in the default model.

156. EPOXTACitr
   31-O-Desmethyl,19-Hydroxy,37, 39-Epoxy-tacrolimus [cytosol] => 31-O-Desmethyl,19-Hydroxy,37, 39-Epoxy-tacrolimus [endoplasmic reticulum] Closed in the default model.

157. FVSTETitr
   des-isopropyl-dihydro-fluvastatin-tetranor [cytosol] => des-isopropyl-dihydro-fluvastatin-tetranor [endoplasmic reticulum] Closed in the default model.

158. glucuronidation of des-isopropyl-dihydro-fluvastatin-tetranor
   UDP-glucuronate + des-isopropyl-dihydro-fluvastatin-tetranor => H+ + UDP + des-isopropyl-dihydro-fluvastatin-tetranor-glucuronide  (endoplasmic reticulum)
   Evidence: PMID 8104114 Closed in the default model.

159. FVSTETGLUitr
   des-isopropyl-dihydro-fluvastatin-tetranor-glucuronide [cytosol] => des-isopropyl-dihydro-fluvastatin-tetranor-glucuronide [endoplasmic reticulum] Closed in the default model.

160. GLC3MEACPitr
   glucuronide-conjugate of 3-methoxy-acetaminophen [cytosol] => glucuronide-conjugate of 3-methoxy-acetaminophen [endoplasmic reticulum] Closed in the default model.

161. GTACMPitr
   glucuronide-thiomethyl-acetaminophen conjugate [cytosol] => glucuronide-thiomethyl-acetaminophen conjugate [endoplasmic reticulum] Closed in the default model.

162. LSTN1GLUCitr
   Losartan-N1-glucuronide [cytosol] => Losartan-N1-glucuronide [endoplasmic reticulum] Closed in the default model.

163. LSTNM1itr
   Losartan-M1 [cytosol] => Losartan-M1 [endoplasmic reticulum] Closed in the default model.

164. LSTNM2itr
   Losartan-M2 [cytosol] => Losartan-M2 [endoplasmic reticulum] Closed in the default model.

165. LSTNM4itr
   Losartan-M4 (glucuronide derivative) [cytosol] => Losartan-M4 (glucuronide derivative) [endoplasmic reticulum] Closed in the default model.

166. LSTNM5itr
   Losartan-M5 [cytosol] => Losartan-M5 [endoplasmic reticulum] Closed in the default model.

167. NDERSVitr
   N-desmethyl-rosuvastatin [cytosol] => N-desmethyl-rosuvastatin [endoplasmic reticulum] Closed in the default model.

168. PTVSTM3itr
   pitavastatin-M3 [cytosol] => pitavastatin-M3 [endoplasmic reticulum] Closed in the default model.

169. RSVLACitr
   rosuvastatin-5S-lactone [cytosol] => rosuvastatin-5S-lactone [endoplasmic reticulum] Closed in the default model.

170. TMDM3itr
   Torasemide-M3 [cytosol] => Torasemide-M3 [endoplasmic reticulum] Closed in the default model.

171. TMDM5itr
   Torasemide-M5 [cytosol] => Torasemide-M5 [endoplasmic reticulum] Closed in the default model.

172. TSACMGLUCitr
   thiomethyl-sulphoxide-acetaminophen-glucuronide [cytosol] => thiomethyl-sulphoxide-acetaminophen-glucuronide [endoplasmic reticulum] Closed in the default model.

173. H2O2itr
   H2O2 [endoplasmic reticulum] <=> H2O2 [cytosol]
   MetaNetX MNXR98640

174. UDPRIBc
   H2O + NAD+ + UDP-glucuronate => CO2 + NADH + udp-ribose  (cytosol) Closed in the default model.

175. PAPSitr
   PAPS [endoplasmic reticulum] => PAPS [cytosol] Closed in the default model.

176. sulphation of acetaminophen in hepatocytes, EC 2.8.2.1
   PAPS + acetaminophen/paracetamol => H+ + PAP + sulphate-conjugate-acetaminophen  (cytosol)
   Genes: SULT1A1
   Evidence: PMID 2088871, 11535246, 9194521, 11215692 Closed in the default model.

177. efflux of acetaminophen-sulphate into hepatic vein
   ATP [cytosol] + H2O [cytosol] + sulphate-conjugate-acetaminophen [cytosol] => ADP [cytosol] + H+ [cytosol] + Pi [cytosol] + sulphate-conjugate-acetaminophen [extracellular]
   Genes: ABCC3 or ABCC4
   Evidence: PMID 17640958 Closed in the default model.

178. conjugation of cyclosporine with sulphate for excretion in hepatocytes
   PAPS + cyclosporine => H+ + PAP + cyclosporine-sulphate  (cytosol)
   Evidence: PMID 8361996 Closed in the default model.

179. efflux of cyclosporine-sulphate into bile
   ATP [cytosol] + H2O [cytosol] + cyclosporine-sulphate [cytosol] => ADP [cytosol] + H+ [cytosol] + Pi [cytosol] + cyclosporine-sulphate [extracellular]
   Evidence: PMID 8361996, 8595701, 3276417, 1788988 Closed in the default model.

180. efflux of cyclosporine-sulphate into hepatic vein
   cyclosporine-sulphate [cytosol] => cyclosporine-sulphate [extracellular]
   Evidence: PMID 8361996, 8595701, 3276417, 1788988 Closed in the default model.

181. sulphation of thiomethyl-acetaminophen conjugate in hepatocytes
   PAPS + thiomethyl-conjugate-acetaminophen => H+ + PAP + sulphate-conjugate of thiomethyl-acetaminophen  (cytosol)
   Evidence: PMID 1026559 Closed in the default model.

182. efflux of sulphate-thiomethyl-acetaminophen conjugate into hepatic vein
   ATP [cytosol] + H2O [cytosol] + sulphate-conjugate of thiomethyl-acetaminophen [cytosol] => ADP [cytosol] + H+ [cytosol] + Pi [cytosol] + sulphate-conjugate of thiomethyl-acetaminophen [extracellular]
   Evidence: PMID 1026559, 11215692 Closed in the default model.

183. sulphation of thiomethyl-sulphoxide-conjugate of acetaminophen in hepatocytes
   PAPS + thiomethyl-sulphoxide-conjugate-acetaminophen => H+ + PAP + thiomethyl-sulphoxide-acetaminophen-sulphate  (cytosol)
   Evidence: PMID 1026559 Closed in the default model.

184. efflux of thiomethyl-sulphoxide-acetaminophen-sulphate into hepatic vein
   ATP [cytosol] + H2O [cytosol] + thiomethyl-sulphoxide-acetaminophen-sulphate [cytosol] => ADP [cytosol] + H+ [cytosol] + Pi [cytosol] + thiomethyl-sulphoxide-acetaminophen-sulphate [extracellular]
   Evidence: PMID 1026559, 11215692 Closed in the default model.

185. oxidation of tacrolimus in hepatocytes, EC 1.14.13.-, 1.14.14.1
   H+ + NADPH + O2 + Tacrolimus => H2O + NADP+ + 12-HT or M-VI, 12-hydroxy tacrolimus  (endoplasmic reticulum)
   Genes: CYP3A5 or CYP3A4
   Evidence: PMID 16501005, 12190331, 7536652, 1382896, 17965516 Closed in the default model.

186. 12HTACRitr
   12-HT or M-VI, 12-hydroxy tacrolimus [endoplasmic reticulum] => 12-HT or M-VI, 12-hydroxy tacrolimus [cytosol] Closed in the default model.

187. efflux of 12-hydroxy tacrolimus into intestinal lumen by ABC transporter
   ATP [cytosol] + H2O [cytosol] + 12-HT or M-VI, 12-hydroxy tacrolimus [cytosol] => ADP [cytosol] + H+ [cytosol] + Pi [cytosol] + 12-HT or M-VI, 12-hydroxy tacrolimus [extracellular]
   Evidence: PMID 12190331 Closed in the default model.

188. exit of 12-hydroxy tacrolimus into portal blood
   12-HT or M-VI, 12-hydroxy tacrolimus [cytosol] => 12-HT or M-VI, 12-hydroxy tacrolimus [extracellular]
   Evidence: PMID 12676880, 8732283, 12676880 Closed in the default model.

189. demethylation of 13-O-desmethyl-tacrolimus to 13,31-O-Didesmethyl-tacrolimus in hepatocytes
   H+ + SAH + 13-O-desmethyl tacrolimus, 13-DMT or M-I => SAM + 13,31-O-Didesmethyl-tacrolimus  (endoplasmic reticulum)
   Evidence: PMID 12190331, 7536652, 17965516 Closed in the default model.

190. 13HTACRitr
   13,31-O-Didesmethyl-tacrolimus [endoplasmic reticulum] => 13,31-O-Didesmethyl-tacrolimus [cytosol] Closed in the default model.

191. efflux of 13,31-O-Didesmethyl-tacrolimus into bile
   ATP [cytosol] + H2O [cytosol] + 13,31-O-Didesmethyl-tacrolimus [cytosol] => ADP [cytosol] + H+ [cytosol] + Pi [cytosol] + 13,31-O-Didesmethyl-tacrolimus [extracellular]
   Evidence: PMID 10348790, 17965516, 12190331, 7534100 Closed in the default model.

192. exit of 13,31-O-Didesmethyl-tacrolimus into hepatic vein
   13,31-O-Didesmethyl-tacrolimus [cytosol] => 13,31-O-Didesmethyl-tacrolimus [extracellular]
   Evidence: PMID 10348790, 17965516, 12190331, 7534100 Closed in the default model.

193. demethylation of 31-O-desmethyl-tacrolimus to 13,31-O-Didesmethyl-tacrolimus in hepatocytes
   H+ + SAH + 31-DMT or M-II, 31-O-desmethyl tacrolimus => SAM + 13,31-O-Didesmethyl-tacrolimus  (endoplasmic reticulum)
   Evidence: PMID 12190331, 7536652, 17965516 Closed in the default model.

194. demthylation of tacrolimus to 13-O-desmethyl tacrolimus in hepatocytes
   H+ + SAH + Tacrolimus => SAM + 13-O-desmethyl tacrolimus, 13-DMT or M-I  (endoplasmic reticulum)
   Evidence: PMID 16501005, 12190331, 7536652, 1382896 Closed in the default model.

195. demthylation of 13-O-desmethyl tacrolimus to 13,15-O-didesmethyl tacrolimus in hepatocytes
   H+ + SAH + 13-O-desmethyl tacrolimus, 13-DMT or M-I => SAM + 13,15-O-didesmethyl tacrolimus  (endoplasmic reticulum)
   Evidence: PMID 16501005, 12190331, 7536652, 1382896 Closed in the default model.

196. 1513TACRitr
   13,15-O-didesmethyl tacrolimus [endoplasmic reticulum] => 13,15-O-didesmethyl tacrolimus [cytosol] Closed in the default model.

197. efflux of 13,15-O-didesmethyl tacrolimus into intestinal lumen by ABC transporter
   ATP [cytosol] + H2O [cytosol] + 13,15-O-didesmethyl tacrolimus [cytosol] => ADP [cytosol] + H+ [cytosol] + Pi [cytosol] + 13,15-O-didesmethyl tacrolimus [extracellular]
   Evidence: PMID 12190331 Closed in the default model.

198. exit of 13,15-O-didesmethyl tacrolimus into portal blood
   13,15-O-didesmethyl tacrolimus [cytosol] => 13,15-O-didesmethyl tacrolimus [extracellular]
   Evidence: PMID 12676880, 8732283, 12676880 Closed in the default model.

199. 13DMTitr
   13-O-desmethyl tacrolimus, 13-DMT or M-I [endoplasmic reticulum] => 13-O-desmethyl tacrolimus, 13-DMT or M-I [cytosol] Closed in the default model.

200. efflux of 13-O-desmethyl tacrolimus into intestinal lumen by ABC transporter
   ATP [cytosol] + H2O [cytosol] + 13-O-desmethyl tacrolimus, 13-DMT or M-I [cytosol] => ADP [cytosol] + H+ [cytosol] + Pi [cytosol] + 13-O-desmethyl tacrolimus, 13-DMT or M-I [extracellular]
   Evidence: PMID 12190331 Closed in the default model.

201. exit of 13-O-desmethyl tacrolimus into portal blood
   13-O-desmethyl tacrolimus, 13-DMT or M-I [cytosol] => 13-O-desmethyl tacrolimus, 13-DMT or M-I [extracellular]
   Evidence: PMID 12676880, 8732283, 12676880 Closed in the default model.

202. oxidation of 4-OH-midazolam to 1,4-Dihydroxy-midazolam in hepatocytes, EC 1.14.13.-, 1.14.14.1
   H+ + NADPH + O2 + 4-OH-midazolam => H2O + NADP+ + 1,4-Dihydroxy-midazolam  (endoplasmic reticulum)
   Genes: CYP3A5 or CYP3A4
   Evidence: PMID 8689807, 3196361, 8185679, 18256203, 17635335 Closed in the default model.

203. 14HMDZitr
   1,4-Dihydroxy-midazolam [endoplasmic reticulum] => 1,4-Dihydroxy-midazolam [cytosol] Closed in the default model.

204. efflux of 1,4-Dihydroxy-midazolam into hepatic vein
   1,4-Dihydroxy-midazolam [cytosol] => 1,4-Dihydroxy-midazolam [extracellular]
   Evidence: PMID 18256203, 7199324 Closed in the default model.

205. oxidation of 1-OH-midazolam to 1,4-Dihydroxy-midazolam in hepatocytes, EC 1.14.13.-, 1.14.14.1
   H+ + NADPH + O2 + 1'-OH-midazolam => H2O + NADP+ + 1,4-Dihydroxy-midazolam  (endoplasmic reticulum)
   Genes: CYP3A5 or CYP3A4
   Evidence: PMID 8689807, 3196361, 8185679, 18256203, 17635335 Closed in the default model.

206. demthylation of 15-O-desmethyl tacrolimus to 13,15-O-didesmethyl tacrolimus in hepatocytes
   H+ + SAH + 15-DMT or M-III, 15-O-desmethyl tacrolimus => SAM + 13,15-O-didesmethyl tacrolimus  (endoplasmic reticulum)
   Evidence: PMID 12190331, 7536652, 17965516 Closed in the default model.

207. demethylation of 15-O-desmethyl tacrolimus to 15, 31-O-Didesmethyl-tacrolimus in hepatocytes
   H+ + SAH + 15-DMT or M-III, 15-O-desmethyl tacrolimus => SAM + 15,31-O-Didesmethyl-tacrolimus  (endoplasmic reticulum)
   Evidence: PMID 12190331, 7536652, 17965516 Closed in the default model.

208. 1531TACRitr
   15,31-O-Didesmethyl-tacrolimus [endoplasmic reticulum] => 15,31-O-Didesmethyl-tacrolimus [cytosol] Closed in the default model.

209. efflux of 15, 31-O-Didesmethyl-tacrolimus into bile
   ATP [cytosol] + H2O [cytosol] + 15,31-O-Didesmethyl-tacrolimus [cytosol] => ADP [cytosol] + H+ [cytosol] + Pi [cytosol] + 15,31-O-Didesmethyl-tacrolimus [extracellular]
   Evidence: PMID 10348790, 17965516, 12190331, 7534100 Closed in the default model.

210. exit of 15, 31-O-Didesmethyl-tacrolimus into hepatic vein
   15,31-O-Didesmethyl-tacrolimus [cytosol] => 15,31-O-Didesmethyl-tacrolimus [extracellular]
   Evidence: PMID 10348790, 17965516, 12190331, 7534100 Closed in the default model.

211. demethylation of 31-O-desmethyl tacrolimus to 15, 31-O-Didesmethyl-tacrolimus in hepatocytes
   H+ + SAH + 31-DMT or M-II, 31-O-desmethyl tacrolimus => SAM + 15,31-O-Didesmethyl-tacrolimus  (endoplasmic reticulum)
   Evidence: PMID 12190331, 7536652, 17965516 Closed in the default model.

212. demethylation of tacrolimus to 15-O-desmethyl tacrolimus in hepatocytes
   H+ + SAH + Tacrolimus => SAM + 15-DMT or M-III, 15-O-desmethyl tacrolimus  (endoplasmic reticulum)
   Evidence: PMID 16501005, 12190331, 7536652, 1382896 Closed in the default model.

213. 15DMTitr
   15-DMT or M-III, 15-O-desmethyl tacrolimus [endoplasmic reticulum] => 15-DMT or M-III, 15-O-desmethyl tacrolimus [cytosol] Closed in the default model.

214. efflux of 15-O-desmethyl tacrolimus into intestinal lumen by ABC transporter
   ATP [cytosol] + H2O [cytosol] + 15-DMT or M-III, 15-O-desmethyl tacrolimus [cytosol] => ADP [cytosol] + H+ [cytosol] + Pi [cytosol] + 15-DMT or M-III, 15-O-desmethyl tacrolimus [extracellular]
   Evidence: PMID 12190331 Closed in the default model.

215. exit of 15-O-desmethyl tacrolimus into portal blood
   15-DMT or M-III, 15-O-desmethyl tacrolimus [cytosol] => 15-DMT or M-III, 15-O-desmethyl tacrolimus [extracellular]
   Evidence: PMID 12676880, 8732283, 12676880 Closed in the default model.

216. glucuronidation of 1-OH-midazolam in enterocytes
   UDP-glucuronate + 1'-OH-midazolam => H+ + UDP + 1'-OH-midazolam-glucuronide  (endoplasmic reticulum)
   Genes: UGT2B4 or UGT2B7 or UGT1A4
   Evidence: PMID 17998299 Closed in the default model.

217. 1HMDGLUCitr
   1'-OH-midazolam-glucuronide [endoplasmic reticulum] => 1'-OH-midazolam-glucuronide [cytosol] Closed in the default model.

218. oxidation of midazolam to 1-OH-midazolam in hepatocytes, EC 1.14.13.-, 1.14.14.1
   H+ + NADPH + O2 + Midazolam => H2O + NADP+ + 1'-OH-midazolam  (endoplasmic reticulum)
   Genes: CYP3A5 or CYP3A4
   Evidence: PMID 8689807, 3196361, 8185679, 18256203, 17635335 Closed in the default model.

219. 1OHMDZitr
   1'-OH-midazolam [endoplasmic reticulum] => 1'-OH-midazolam [cytosol] Closed in the default model.

220. efflux of 1-OH-midazolam into portal blood
   1'-OH-midazolam [cytosol] => 1'-OH-midazolam [extracellular]
   Evidence: PMID 17498391 Closed in the default model.

221. conversion of 2-hydroxy-atorvastatin-acid to its lactone form in hepatocytes
   ATP + 2-hydroxy-atorvastatin-acid / ortho-hydroxy-atorvastatin acid => AMP + PPi + 2-hydroxy-atorvastatin-lactone / ortho-hydroxy-atorvastatin lactone  (cytosol)
   Evidence: PMID 11038166, 14531725, 11950779 Closed in the default model.

222. conversion of 2-hydroxy-atorvastatin-lactone to its acid form in hepatocytes, EC 3.1.1.2
   H2O + 2-hydroxy-atorvastatin-lactone / ortho-hydroxy-atorvastatin lactone => H+ + 2-hydroxy-atorvastatin-acid / ortho-hydroxy-atorvastatin acid  (cytosol)
   Genes: PON3
   Evidence: PMID 11038166, 14531725, 11950779 Closed in the default model.

223. efflux of 2-hydroxy-atorvastatin-acid into bile
   ATP [cytosol] + H2O [cytosol] + 2-hydroxy-atorvastatin-acid / ortho-hydroxy-atorvastatin acid [cytosol] => ADP [cytosol] + H+ [cytosol] + Pi [cytosol] + 2-hydroxy-atorvastatin-acid / ortho-hydroxy-atorvastatin acid [extracellular]
   Genes: ABCC2 or ABCB1
   Evidence: PMID 17470524, 16258024 Closed in the default model.

224. uptake of 2-hydroxy-atorvastatin-acid into hepatocytes
   HCO3- [cytosol] + 2-hydroxy-atorvastatin-acid / ortho-hydroxy-atorvastatin acid [extracellular] => HCO3- [extracellular] + 2-hydroxy-atorvastatin-acid / ortho-hydroxy-atorvastatin acid [cytosol]
   Genes: SLCO1B1 or SLCO2B1 Closed in the default model.

225. efflux of 2-hydroxy-atorvastatin-acid into portal blood
   2-hydroxy-atorvastatin-acid / ortho-hydroxy-atorvastatin acid [cytosol] => 2-hydroxy-atorvastatin-acid / ortho-hydroxy-atorvastatin acid [extracellular]
   Evidence: PMID 14531725, 9804052, 12036392, 18720283 Closed in the default model.

226. efflux of 2-hydroxy-atorvastatin-lactone into bile
   ATP [cytosol] + H2O [cytosol] + 2-hydroxy-atorvastatin-lactone / ortho-hydroxy-atorvastatin lactone [cytosol] => ADP [cytosol] + H+ [cytosol] + Pi [cytosol] + 2-hydroxy-atorvastatin-lactone / ortho-hydroxy-atorvastatin lactone [extracellular]
   Genes: ABCC2 or ABCB1
   Evidence: PMID 17470524, 16258024 Closed in the default model.

227. uptake of 2-hydroxy-atorvastatin-lactone into hepatocytes
   HCO3- [cytosol] + 2-hydroxy-atorvastatin-lactone / ortho-hydroxy-atorvastatin lactone [extracellular] => HCO3- [extracellular] + 2-hydroxy-atorvastatin-lactone / ortho-hydroxy-atorvastatin lactone [cytosol]
   Genes: SLCO1B1 or SLCO2B1 Closed in the default model.

228. efflux of 2-hydroxy-atorvastatin-lactone into portal blood
   2-hydroxy-atorvastatin-lactone / ortho-hydroxy-atorvastatin lactone [cytosol] => 2-hydroxy-atorvastatin-lactone / ortho-hydroxy-atorvastatin lactone [extracellular]
   Evidence: PMID 14531725, 9804052, 12036392, 18720283 Closed in the default model.

229. glucuronidation of 2-hydroxy-atorvastatin-acid in hepatocytes, EC 2.4.1.17
   UDP-glucuronate + 2-hydroxy-atorvastatin-acid / ortho-hydroxy-atorvastatin acid => UDP + 2-hydroxy-atorvastatin-acyl-glucuronide  (endoplasmic reticulum)
   Genes: UGT1A3 or UGT1A4
   Evidence: PMID 17470524, 16258024 Closed in the default model.

230. 2HATVACIDGLUCitr
   2-hydroxy-atorvastatin-acyl-glucuronide [endoplasmic reticulum] => 2-hydroxy-atorvastatin-acyl-glucuronide [cytosol] Closed in the default model.

231. efflux of 2-hydroxy-atorvastatin-acyl-glucuronide into bile
   ATP [cytosol] + H2O [cytosol] + 2-hydroxy-atorvastatin-acyl-glucuronide [cytosol] => ADP [cytosol] + H+ [cytosol] + Pi [cytosol] + 2-hydroxy-atorvastatin-acyl-glucuronide [extracellular]
   Genes: ABCC2 or ABCB1
   Evidence: PMID 17470524, 16258024 Closed in the default model.

232. oxidation of atorvastatin acid to 2-hydroxy-atorvastatin-acid in hepatocytes, EC 1.14.13.-, 1.14.14.1
   H+ + NADPH + O2 + atorvastatin-acid => H2O + NADP+ + 2-hydroxy-atorvastatin-acid / ortho-hydroxy-atorvastatin acid  (endoplasmic reticulum)
   Genes: CYP3A5 or CYP2C8 or CYP3A4
   Evidence: PMID 14531725, 9804052, 12036392, 15998357, 16388406, 18720283 Closed in the default model.

233. 2HATVACIDitr
   2-hydroxy-atorvastatin-acid / ortho-hydroxy-atorvastatin acid [endoplasmic reticulum] => 2-hydroxy-atorvastatin-acid / ortho-hydroxy-atorvastatin acid [cytosol] Closed in the default model.

234. glucuronidation of 2-hydroxy-atorvastatin-lactone in hepatocytes, EC 2.4.1.17
   UDP-glucuronate + 2-hydroxy-atorvastatin-lactone / ortho-hydroxy-atorvastatin lactone => H+ + UDP + 2-hydroxy-atorvastatin-lactone-glucuronide  (endoplasmic reticulum)
   Genes: UGT1A3 or UGT1A4
   Evidence: PMID 17470524, 16258024 Closed in the default model.

235. 2HATVLACGLUCitr
   2-hydroxy-atorvastatin-lactone-glucuronide [endoplasmic reticulum] => 2-hydroxy-atorvastatin-lactone-glucuronide [cytosol] Closed in the default model.

236. efflux of 2-hydroxy-atorvastatin-lactone-glucuronide into bile
   ATP [cytosol] + H2O [cytosol] + 2-hydroxy-atorvastatin-lactone-glucuronide [cytosol] => ADP [cytosol] + H+ [cytosol] + Pi [cytosol] + 2-hydroxy-atorvastatin-lactone-glucuronide [extracellular]
   Genes: ABCC2 or ABCB1
   Evidence: PMID 17470524, 16258024 Closed in the default model.

237. oxidation of atorvastatin lactone to 2-hydroxy-atorvastatin-lactone in hepatocytes, EC 1.14.13.-, 1.14.14.1
   H+ + NADPH + O2 + atorvastatin-lactone => H2O + NADP+ + 2-hydroxy-atorvastatin-lactone / ortho-hydroxy-atorvastatin lactone  (endoplasmic reticulum)
   Genes: CYP3A5 or CYP3A4
   Evidence: PMID 14531725, 9804052, 12036392, 15998357, 16388406, 18720283 Closed in the default model.

238. demethylation of tacrolimus to 31-O-desmethyl tacrolimus in hepatocytes
   H+ + SAH + Tacrolimus => SAM + 31-DMT or M-II, 31-O-desmethyl tacrolimus  (endoplasmic reticulum)
   Evidence: PMID 16501005, 12190331, 7536652, 1382896 Closed in the default model.

239. 31DMTitr
   31-DMT or M-II, 31-O-desmethyl tacrolimus [endoplasmic reticulum] => 31-DMT or M-II, 31-O-desmethyl tacrolimus [cytosol] Closed in the default model.

240. efflux of 31-O-desmethyl tacrolimus into intestinal lumen by ABC transporter
   ATP [cytosol] + H2O [cytosol] + 31-DMT or M-II, 31-O-desmethyl tacrolimus [cytosol] => ADP [cytosol] + H+ [cytosol] + Pi [cytosol] + 31-DMT or M-II, 31-O-desmethyl tacrolimus [extracellular]
   Evidence: PMID 12190331 Closed in the default model.

241. exit of 31-O-desmethyl tacrolimus into portal blood
   31-DMT or M-II, 31-O-desmethyl tacrolimus [cytosol] => 31-DMT or M-II, 31-O-desmethyl tacrolimus [extracellular]
   Evidence: PMID 12676880, 8732283, 12676880 Closed in the default model.

242. conversion of pravastatin to 3-alpha-5-beta-dihydroxy pravastatin in entercoytes, EC 1.14.13.-
   H+ + 2 NADPH + 2 O2 + pravastatin => 2 H2O + 2 NADP+ + 3'-alpha,5'beta-dihydroxy-pravastatin / 3'-alpha5'beta6'beta-trihydroxy pravastatin  (endoplasmic reticulum)
   Genes: CYP3A4
   Evidence: PMID 9929499, 1680649, 9804052, 11192473 Closed in the default model.

243. 35DHPVSitr
   3'-alpha,5'beta-dihydroxy-pravastatin / 3'-alpha5'beta6'beta-trihydroxy pravastatin [endoplasmic reticulum] => 3'-alpha,5'beta-dihydroxy-pravastatin / 3'-alpha5'beta6'beta-trihydroxy pravastatin [cytosol] Closed in the default model.

244. 3-alpha-5-beta-dihydroxy pravastatin exit into portal blood
   3'-alpha,5'beta-dihydroxy-pravastatin / 3'-alpha5'beta6'beta-trihydroxy pravastatin [cytosol] => 3'-alpha,5'beta-dihydroxy-pravastatin / 3'-alpha5'beta6'beta-trihydroxy pravastatin [extracellular]
   Evidence: PMID 11192473 Closed in the default model.

245. uptake of 3-alpha-5-beta-dihydroxy pravastatin by hepatocytes
   HCO3- [cytosol] + 3'-alpha,5'beta-dihydroxy-pravastatin / 3'-alpha5'beta6'beta-trihydroxy pravastatin [extracellular] => HCO3- [extracellular] + 3'-alpha,5'beta-dihydroxy-pravastatin / 3'-alpha5'beta6'beta-trihydroxy pravastatin [cytosol]
   Genes: SLCO1B1 or SLCO2B1
   Evidence: PMID 17177112 Closed in the default model.

246. formation of 3,5-dihydrodoil simvastatin, EC 1.14.13.-, 1.14.14.1
   H+ + NADPH + O2 + simvastatin lactone form => NADP+ + 3',5'-dihydrodiol-simvastatin-lactone form  (endoplasmic reticulum)
   Genes: CYP2D6 or CYP3A5 or CYP2C8 or CYP3A4
   Evidence: PMID 9321523 Closed in the default model.

247. 35DSMVitr
   3',5'-dihydrodiol-simvastatin-lactone form [endoplasmic reticulum] => 3',5'-dihydrodiol-simvastatin-lactone form [cytosol] Closed in the default model.

248. efflux of 3,5-dihydrodiol-simvastatin-lactone form into bile
   ATP [cytosol] + H2O [cytosol] + 3',5'-dihydrodiol-simvastatin-lactone form [cytosol] => ADP [cytosol] + H+ [cytosol] + Pi [cytosol] + 3',5'-dihydrodiol-simvastatin-lactone form [extracellular] Closed in the default model.

249. conversion of 3-hydroxy-lovastatin lactone to acid form, EC 3.1.1.2
   H2O + 3''-hydroxy-lovastatin lactone form => H+ + 3''-hydroxy-lovastatin acid form  (cytosol)
   Genes: PON3
   Evidence: PMID 1929403 Closed in the default model.

250. release of 3-hydroxy-lovastatin acid form into bile
   ATP [cytosol] + H2O [cytosol] + 3''-hydroxy-lovastatin acid form [cytosol] => ADP [cytosol] + H+ [cytosol] + Pi [cytosol] + 3''-hydroxy-lovastatin acid form [extracellular]
   Evidence: PMID 1929403 Closed in the default model.

251. oxidation of pravastatin to 3-hydroxy pravastatin in hepatocytes, EC 1.14.13.-, 1.14.13.30
   H+ + NADPH + O2 + pravastatin => H2O + NADP+ + 3'-S-hydroxy-pravastatin  (endoplasmic reticulum)
   Genes: CYP3A4 or CYP4F2 or CYP4F3
   Evidence: PMID 9929499, 1680649, 9804052, 11192473 Closed in the default model.

252. 3HPVSitr
   3'-S-hydroxy-pravastatin [endoplasmic reticulum] => 3'-S-hydroxy-pravastatin [cytosol] Closed in the default model.

253. efflux of 3-S-hydroxy-pravastatin into bile
   ATP [cytosol] + H2O [cytosol] + 3'-S-hydroxy-pravastatin [cytosol] => ADP [cytosol] + H+ [cytosol] + Pi [cytosol] + 3'-S-hydroxy-pravastatin [extracellular]
   Genes: ABCC2 or ABCB11 or ABCG2
   Evidence: PMID 16714062, 17177112 Closed in the default model.

254. 3-hydroxy pravastatin exit into portal blood
   3'-S-hydroxy-pravastatin [cytosol] <=> 3'-S-hydroxy-pravastatin [extracellular]
   Evidence: PMID 11192473

255. uptake of 3-hydroxy pravastatin by hepatocytes
   HCO3- [cytosol] + 3'-S-hydroxy-pravastatin [extracellular] => HCO3- [extracellular] + 3'-S-hydroxy-pravastatin [cytosol]
   Genes: SLCO1B1 or SLCO2B1
   Evidence: PMID 17177112 Closed in the default model.

256. 3HPVSCOAhc
   ATP + CoA + 3'-S-hydroxy-pravastatin => AMP + PPi + 3'-S-hydroxy-pravastatin-CoA  (cytosol)

257. conversion of 3-hydroxy simvastatin lactone to acid form, EC 3.1.1.2
   H2O + 3'-hydroxy-simvastatin-lactone form => H+ + 3'-hydroxy-simvastatin-acid form  (cytosol)
   Genes: PON3
   Evidence: PMID 1976071, 9321523 Closed in the default model.

258. efflux of 3-hydroxy-simvastatin-acid form into bile
   ATP [cytosol] + H2O [cytosol] + 3'-hydroxy-simvastatin-acid form [cytosol] => ADP [cytosol] + H+ [cytosol] + Pi [cytosol] + 3'-hydroxy-simvastatin-acid form [extracellular] Closed in the default model.

259. acid catalyzed rearrangement of 6-beta-hydroxy-simvastatin to 3-hydroxy simvastatin, EC 1.14.13.-, 1.14.14.1
   6'-beta-hydroxy simvastatin lactone => 3'-hydroxy-simvastatin-lactone form  (endoplasmic reticulum)
   Genes: CYP2D6 or CYP3A5 or CYP2C8 or CYP3A4
   Evidence: PMID 9321523, 9804052, 1976071, 1971563, 15998357, 9217719, 16388406 Closed in the default model.

260. 3HSMVitr
   3'-hydroxy-simvastatin-lactone form [endoplasmic reticulum] => 3'-hydroxy-simvastatin-lactone form [cytosol] Closed in the default model.

261. isomerization of pravastatin to 3-alpha-iso-pravastatin in hepatocytes
   pravastatin => 3-alpha-iso-pravastatin  (cytosol)
   Evidence: PMID 9929499, 1680649, 11192473, 9804052 Closed in the default model.

262. oxidation of acetaminophen to 3-OH-acetaminophen in hepatocytes, EC 1.14.13.-
   H+ + NADPH + O2 + acetaminophen/paracetamol => H2O + NADP+ + 3-hydroxy-acetaminophen  (endoplasmic reticulum)
   Genes: CYP2E1 or CYP2A6
   Evidence: PMID 11095574 Closed in the default model.

263. excretion of 4-beta-OH-gliclazide into bile
   ATP [cytosol] + H2O [cytosol] + 4-beta-OH-gliclazide [cytosol] => ADP [cytosol] + H+ [cytosol] + Pi [cytosol] + 4-beta-OH-gliclazide [extracellular]
   Evidence: PMID 1794262 Closed in the default model.

264. oxidation of gliclazide to 4-beta-OH-gliclazide in hepatocytes
   H+ + NADPH + O2 + Gliclazide => H2O + NADP+ + 4-beta-OH-gliclazide  (endoplasmic reticulum)
   Evidence: PMID 18204476, 1794262, 17517049, 8825191, 3984386 Closed in the default model.

265. 4BHGLZitr
   4-beta-OH-gliclazide [endoplasmic reticulum] => 4-beta-OH-gliclazide [cytosol] Closed in the default model.

266. excretion of 4-beta-OH-gliclazide into hepatic vein
   4-beta-OH-gliclazide [cytosol] => 4-beta-OH-gliclazide [extracellular]
   Evidence: PMID 8825191 Closed in the default model.

267. oxidation of atorvastatin acid to 4-hydroxy-atorvastatin-acid in hepatocytes, EC 1.14.13.-, 1.14.14.1
   H+ + NADPH + O2 + atorvastatin-acid => H2O + NADP+ + 4-hydroxy-atorvastatin-acid / para-hydroxy-atorvastatin acid  (endoplasmic reticulum)
   Genes: CYP3A5 or CYP2C8 or CYP3A4
   Evidence: PMID 14531725, 9804052, 12036392, 15998357, 16388406, 18720283 Closed in the default model.

268. 4HATVACIDitr
   4-hydroxy-atorvastatin-acid / para-hydroxy-atorvastatin acid [endoplasmic reticulum] => 4-hydroxy-atorvastatin-acid / para-hydroxy-atorvastatin acid [cytosol] Closed in the default model.

269. efflux of 4-hydroxy-atorvastatin-acid into bile
   ATP [cytosol] + H2O [cytosol] + 4-hydroxy-atorvastatin-acid / para-hydroxy-atorvastatin acid [cytosol] => ADP [cytosol] + H+ [cytosol] + Pi [cytosol] + 4-hydroxy-atorvastatin-acid / para-hydroxy-atorvastatin acid [extracellular]
   Genes: ABCC2 or ABCB1
   Evidence: PMID 17470524, 16258024 Closed in the default model.

270. uptake of 4-hydroxy-atorvastatin-acid into hepatocytes
   HCO3- [cytosol] + 4-hydroxy-atorvastatin-acid / para-hydroxy-atorvastatin acid [extracellular] => HCO3- [extracellular] + 4-hydroxy-atorvastatin-acid / para-hydroxy-atorvastatin acid [cytosol]
   Genes: SLCO1B1 or SLCO2B1 Closed in the default model.

271. efflux of 4-hydroxy-atorvastatin-acid into portal blood
   4-hydroxy-atorvastatin-acid / para-hydroxy-atorvastatin acid [cytosol] => 4-hydroxy-atorvastatin-acid / para-hydroxy-atorvastatin acid [extracellular]
   Evidence: PMID 14531725, 9804052, 12036392, 18720283 Closed in the default model.

272. conversion of 4-hydroxy-atorvastatin-lactone to its acid form in hepatocytes
   ATP + 4-hydroxy-atorvastatin-acid / para-hydroxy-atorvastatin acid => AMP + PPi + 4-hydroxy-atorvastatin-lactone / para-hydroxy-atorvastatin lactone  (cytosol)
   Evidence: PMID 11038166, 14531725, 11950779 Closed in the default model.

273. conversion of 4-hydroxy-atorvastatin-lactone to its acid form in hepatocytes, EC 3.1.1.2
   H2O + 4-hydroxy-atorvastatin-lactone / para-hydroxy-atorvastatin lactone => H+ + 4-hydroxy-atorvastatin-acid / para-hydroxy-atorvastatin acid  (cytosol)
   Genes: PON3
   Evidence: PMID 11038166, 14531725, 11950779 Closed in the default model.

274. efflux of 4-hydroxy-atorvastatin-lactone into bile
   ATP [cytosol] + H2O [cytosol] + 4-hydroxy-atorvastatin-lactone / para-hydroxy-atorvastatin lactone [cytosol] => ADP [cytosol] + H+ [cytosol] + Pi [cytosol] + 4-hydroxy-atorvastatin-lactone / para-hydroxy-atorvastatin lactone [extracellular]
   Genes: ABCC2 or ABCB1
   Evidence: PMID 17470524, 16258024 Closed in the default model.

275. uptake of 4-hydroxy-atorvastatin-lactone into hepatocytes
   HCO3- [cytosol] + 4-hydroxy-atorvastatin-lactone / para-hydroxy-atorvastatin lactone [extracellular] => HCO3- [extracellular] + 4-hydroxy-atorvastatin-lactone / para-hydroxy-atorvastatin lactone [cytosol]
   Genes: SLCO1B1 or SLCO2B1 Closed in the default model.

276. efflux of 4-hydroxy-atorvastatin-lactone into portal blood
   4-hydroxy-atorvastatin-lactone / para-hydroxy-atorvastatin lactone [cytosol] => 4-hydroxy-atorvastatin-lactone / para-hydroxy-atorvastatin lactone [extracellular]
   Evidence: PMID 14531725, 9804052, 12036392, 18720283 Closed in the default model.

277. oxidation of atorvastatin lactone to 4-hydroxy-atorvastatin-lactone in hepatocytes, EC 1.14.13.-, 1.14.14.1
   H+ + NADPH + O2 + atorvastatin-lactone => H2O + NADP+ + 4-hydroxy-atorvastatin-lactone / para-hydroxy-atorvastatin lactone  (endoplasmic reticulum)
   Genes: CYP3A5 or CYP3A4
   Evidence: PMID 14531725, 9804052, 12036392, 15998357, 16388406, 18720283 Closed in the default model.

278. 4HATVLACitr
   4-hydroxy-atorvastatin-lactone / para-hydroxy-atorvastatin lactone [endoplasmic reticulum] => 4-hydroxy-atorvastatin-lactone / para-hydroxy-atorvastatin lactone [cytosol] Closed in the default model.

279. efflux of 4-OH-midazolam-glucuronide into hepatic vein
   4-OH-midazolam-glucuronide [cytosol] => 4-OH-midazolam-glucuronide [extracellular]
   Evidence: PMID 18256203, 7199324 Closed in the default model.

280. glucuronidation of 4-OH-midazolam in enterocytes
   UDP-glucuronate + 4-OH-midazolam => H+ + UDP + 4-OH-midazolam-glucuronide  (endoplasmic reticulum)
   Genes: UGT2B4 or UGT2B7 or UGT1A4
   Evidence: PMID 8689807, 3196361, 8185679, 18256203, 17998299 Closed in the default model.